A KEGG organism pathway
Organism: Salmonella enterica subsp. enterica serovar Typhimurium SL1344 (Prokaryotes > Bacteria > Enterobacteria > Salmonella) (part 2 of 3)
Derived from the reference map by orthology, which does not show that the pathway is active here.

[Reaction sequence 13]
Step 5: O-Phospho-L-homoserine <=> L-Threonine. O-Phospho-L-homoserine + H2O <=> L-Threonine + Orthophosphate (R01466, EC 4.2.3.1). Catalysed by threonine synthase: thrC (SL1344_0004).

[Reaction sequence 14]
Step 1: D-Glucose 1-phosphate <=> ADP-glucose. ATP + D-Glucose 1-phosphate <=> Diphosphate + ADP-glucose (R00948, EC 2.7.7.27). Catalysed by glucose-1-phosphate adenylyltransferase: glgC (SL1344_3503).
Step 2: ADP-glucose <=> Amylose. ADP-glucose + Amylose <=> ADP + Amylose (R02421, EC 2.4.1.21). Catalysed by starch synthase: glgA (SL1344_3502).
Step 3: Amylose <=> Starch (R02110, EC 2.4.1.18). Catalysed by 1,4-alpha-glucan branching enzyme: glgB (SL1344_3505).
Step 4: Starch <=> Maltodextrin. Starch + n H2O <=> (n+1) Maltodextrin (R11261, EC 3.2.1.68). Catalysed by isoamylase: SL1344_1488.
Step 5: Maltodextrin <=> 1-alpha-D-[(1->4)-alpha-D-Glucosyl](n-1)-alpha-D-glucopyranoside (R01824, EC 5.4.99.15). Catalysed by (1->4)-alpha-D-glucan 1-alpha-D-glucosylmutase: SL1344_1489.
Step 6: 1-alpha-D-[(1->4)-alpha-D-Glucosyl](n-1)-alpha-D-glucopyranoside <=> alpha,alpha-Trehalose. 1-alpha-D-[(1->4)-alpha-D-Glucosyl](n-1)-alpha-D-glucopyranoside + H2O <=> alpha,alpha-Trehalose + Maltodextrin (R11256, EC 3.2.1.141). Catalysed by maltooligosyltrehalose trehalohydrolase: SL1344_1490.

[Reaction sequence 15]
Step 1: L-Valine <=> 3-Methyl-2-oxobutanoic acid. Reaction R01214 (ilvE), as in step 5 of reaction sequence 2.
Step 2: 3-Methyl-2-oxobutanoic acid <=> 2-Dehydropantoate. 5,10-Methylenetetrahydrofolate + 3-Methyl-2-oxobutanoic acid + H2O <=> Tetrahydrofolate + 2-Dehydropantoate (R01226, EC 2.1.2.11). Catalysed by 3-methyl-2-oxobutanoate hydroxymethyltransferase: panB (SL1344_0183).
Step 3: 2-Dehydropantoate <=> (R)-Pantoate. (R)-Pantoate + NADP+ <=> 2-Dehydropantoate + NADPH + H+ (R02472, EC 1.1.1.169). Catalysed by 2-dehydropantoate 2-reductase: apbA (SL1344_0428), SL1344_2535.
Step 4: New starting compound: L-Aspartate <=> beta-Alanine. L-Aspartate <=> beta-Alanine + CO2 (R00489, EC 4.1.1.11). Catalysed by aspartate 1-decarboxylase: panD (SL1344_0181).
Step 5: (R)-Pantoate + beta-Alanine <=> Pantothenate. ATP + (R)-Pantoate + beta-Alanine <=> AMP + Diphosphate + Pantothenate (R02473, EC 6.3.2.1). Catalysed by pantoate--beta-alanine ligase: panC (SL1344_0182).

[Reaction sequence 16]
Step 1: 3-Methyl-2-oxobutanoic acid + Acetyl-CoA <=> alpha-Isopropylmalate. alpha-Isopropylmalate + CoA <=> Acetyl-CoA + 3-Methyl-2-oxobutanoic acid + H2O (R01213, EC 2.3.3.13). Catalysed by 2-isopropylmalate synthase: leuA (SL1344_0113).
Step 2: alpha-Isopropylmalate <=> (2R,3S)-3-Isopropylmalate. alpha-Isopropylmalate <=> 2-Isopropylmaleate + H2O (R03968, EC 4.2.1.33). Catalysed by 3-isopropylmalate/(R)-2-methylmalate dehydratase large subunit: leuC (SL1344_0111), leuC2 (SL1344_0324); 3-isopropylmalate/(R)-2-methylmalate dehydratase small subunit: leuD (SL1344_0110), leuD2 (SL1344_0325). Then: (2R,3S)-3-Isopropylmalate <=> 2-Isopropylmaleate + H2O (R04001, EC 4.2.1.33). Catalysed by 3-isopropylmalate/(R)-2-methylmalate dehydratase large subunit: leuC, leuC2; 3-isopropylmalate/(R)-2-methylmalate dehydratase small subunit: leuD, leuD2.
Step 3: (2R,3S)-3-Isopropylmalate => 4-Methyl-2-oxopentanoate. (2R,3S)-3-Isopropylmalate + NAD+ <=> (2S)-2-Isopropyl-3-oxosuccinate + NADH + H+ (R04426, EC 1.1.1.85). Catalysed by 3-isopropylmalate dehydrogenase: leuB (SL1344_0112). Then: 4-Methyl-2-oxopentanoate + CO2 <=> (2S)-2-Isopropyl-3-oxosuccinate (R01652). Non-enzymatic.

[Reaction sequence 17]
Step 1: D-Glucose 1-phosphate <=> dTDP-glucose. dTTP + D-Glucose 1-phosphate <=> Diphosphate + dTDP-glucose (R02328, EC 2.7.7.24). Catalysed by glucose-1-phosphate thymidylyltransferase: rfbA (SL1344_2072).
Step 2: dTDP-glucose <=> dTDP-4-oxo-6-deoxy-D-glucose. dTDP-glucose <=> dTDP-4-oxo-6-deoxy-D-glucose + H2O (R06513, EC 4.2.1.46). Catalysed by dTDP-glucose 4,6-dehydratase: rfbB (SL1344_2074), rffG (SL1344_3881).
Step 3: dTDP-4-oxo-6-deoxy-D-glucose <=> dTDP-4-dehydro-beta-L-rhamnose (R06514, EC 5.1.3.13). Catalysed by dTDP-4-dehydrorhamnose 3,5-epimerase: rfbC (SL1344_2071).
Step 4: dTDP-4-dehydro-beta-L-rhamnose <=> dTDP-L-rhamnose. dTDP-L-rhamnose + NADP+ <=> dTDP-4-dehydro-beta-L-rhamnose + NADPH + H+ (R02777, EC 1.1.1.133). Catalysed by dTDP-4-dehydrorhamnose reductase: rfbD (SL1344_2073).

[Reaction sequence 18]
Step 1: Chorismate <=> Prephenate (R01715, EC 5.4.99.5). Catalysed by chorismate mutase: aroQ (SL1344_1204); chorismate mutase / prephenate dehydratase: pheA (SL1344_2625); chorismate mutase / prephenate dehydrogenase: tyrA (SL1344_2627).
Step 2: Prephenate <=> Phenylpyruvate. Prephenate <=> Phenylpyruvate + H2O + CO2 (R01373, EC 4.2.1.51). Catalysed by chorismate mutase / prephenate dehydratase: pheA.
Step 3: Phenylpyruvate <=> L-Phenylalanine. L-Phenylalanine + 2-Oxoglutarate <=> Phenylpyruvate + L-Glutamate (R00694, EC 2.6.1.1, 2.6.1.57, 2.6.1.9). Catalysed by aspartate aminotransferase: aspC (SL1344_0935); histidinol-phosphate aminotransferase: hisC; aromatic-amino-acid transaminase: tyrB (SL1344_4184).

[Reaction sequence 19]
Step 1: L-Serine <=> O-Acetyl-L-serine. L-Serine + Acetyl-CoA <=> O-Acetyl-L-serine + CoA (R00586, EC 2.3.1.30). Catalysed by serine O-acetyltransferase: cysE (SL1344_3665).
Step 2: O-Acetyl-L-serine + Hydrogen sulfide <=> L-Cysteine. O-Acetyl-L-serine + Hydrogen sulfide <=> L-Cysteine + Acetate (R00897, EC 2.5.1.47). Catalysed by cysteine synthase: SL1344_0452, cysK (SL1344_2393).

[Reaction sequence 20 (genes listed for only part of it)]
Step 1: Dimethylallyl diphosphate + Isopentenyl diphosphate <=> Geranyl diphosphate. Dimethylallyl diphosphate + Isopentenyl diphosphate <=> Diphosphate + Geranyl diphosphate (R01658, EC 2.5.1.1). Catalysed by farnesyl diphosphate synthase: ispA (SL1344_0417).
Step 2: Geranyl diphosphate + Isopentenyl diphosphate <=> trans,trans-Farnesyl diphosphate. Geranyl diphosphate + Isopentenyl diphosphate <=> Diphosphate + trans,trans-Farnesyl diphosphate (R02003, EC 2.5.1.10). Catalysed by farnesyl diphosphate synthase: ispA.
Step 3: trans,trans-Farnesyl diphosphate + Isopentenyl diphosphate <=> Geranylgeranyl diphosphate. Reaction R02061. No gene is listed for this step.

[Reaction sequence 21 (genes listed for only part of it)]
Step 1: L-Aspartate <=> 4-Phospho-L-aspartate. Reaction R00480 (lysC, thrA, metL), as in step 1 of reaction sequence 13.
Step 2: 4-Phospho-L-aspartate <=> L-Aspartate 4-semialdehyde. Reaction R02291 (asd), as in step 2 of reaction sequence 13.
Step 3: L-Aspartate 4-semialdehyde <=> (2S,4S)-4-Hydroxy-2,3,4,5-tetrahydrodipicolinate. L-Aspartate 4-semialdehyde + Pyruvate <=> (2S,4S)-4-Hydroxy-2,3,4,5-tetrahydrodipicolinate + H2O (R10147, EC 4.3.3.7). Catalysed by 4-hydroxy-tetrahydrodipicolinate synthase: dapA (SL1344_2452).
Step 4: (2S,4S)-4-Hydroxy-2,3,4,5-tetrahydrodipicolinate <=> 2,3,4,5-Tetrahydrodipicolinate. 2,3,4,5-Tetrahydrodipicolinate + NAD+ + H2O <=> (2S,4S)-4-Hydroxy-2,3,4,5-tetrahydrodipicolinate + NADH + H+ (R04198, EC 1.17.1.8). Catalysed by 4-hydroxy-tetrahydrodipicolinate reductase: dapB (SL1344_0065). Alternatively: 2,3,4,5-Tetrahydrodipicolinate + NADP+ + H2O <=> (2S,4S)-4-Hydroxy-2,3,4,5-tetrahydrodipicolinate + NADPH + H+ (R04199, EC 1.17.1.8). Catalysed by 4-hydroxy-tetrahydrodipicolinate reductase: dapB.
Step 5: 2,3,4,5-Tetrahydrodipicolinate <=> LL-2,6-Diaminoheptanedioate. Reaction R07613. No gene is listed for this step.
Step 6: LL-2,6-Diaminoheptanedioate <=> meso-2,6-Diaminoheptanedioate (R02735, EC 5.1.1.7). Catalysed by diaminopimelate epimerase: dapF (SL1344_3901).
Step 7: meso-2,6-Diaminoheptanedioate <=> L-Lysine. meso-2,6-Diaminoheptanedioate <=> L-Lysine + CO2 (R00451, EC 4.1.1.20). Catalysed by diaminopimelate decarboxylase: lysA (SL1344_2991).

[Reaction sequence 22 (genes listed for only part of it)]
Step 1: Ammonia <=> L-Glutamine. ATP + L-Glutamate + Ammonia <=> ADP + Orthophosphate + L-Glutamine (R00253, EC 6.3.1.2). Catalysed by glutamine synthetase: glnA (SL1344_3954).
Step 2: L-Glutamine <=> Carbamoyl phosphate. 2 ATP + L-Glutamine + HCO3- + H2O <=> 2 ADP + Orthophosphate + L-Glutamate + Carbamoyl phosphate (R00575, EC 6.3.5.5). Catalysed by carbamoyl-phosphate synthase large subunit: carB (SL1344_0068); carbamoyl-phosphate synthase small subunit: carA (SL1344_0067).
Step 3: Carbamoyl phosphate <=> L-Citrulline. Carbamoyl phosphate + L-Ornithine <=> Orthophosphate + L-Citrulline (R01398, EC 2.1.3.3). Catalysed by ornithine carbamoyltransferase: SL1344_4395, argI (SL1344_4399).
Step 4: L-Citrulline <=> N-(L-Arginino)succinate. ATP + L-Citrulline + L-Aspartate <=> AMP + Diphosphate + N-(L-Arginino)succinate (R01954, EC 6.3.4.5). Catalysed by argininosuccinate synthase: argG (SL1344_3262).
Step 5: N-(L-Arginino)succinate <=> L-Arginine. N-(L-Arginino)succinate <=> Fumarate + L-Arginine (R01086, EC 4.3.2.1). Catalysed by argininosuccinate lyase: argH (SL1344_4073).
Step 6: L-Arginine <=> CO2 + Ammonia. Reaction R13308. No gene is listed for this step.

[Further reactions]
3-Oxo-OPC8-CoA <=> OPC6-CoA. OPC6-CoA + Acetyl-CoA <=> CoA + 3-Oxo-OPC8-CoA (R07891, EC 2.3.1.16). Catalysed by acetyl-CoA acyltransferase: fadI (SL1344_2358), fadA (SL1344_3935).
3-Oxo-OPC6-CoA <=> OPC4-CoA. OPC4-CoA + Acetyl-CoA <=> CoA + 3-Oxo-OPC6-CoA (R07895, EC 2.3.1.16). Catalysed by acetyl-CoA acyltransferase: fadI, fadA.
3-Oxo-OPC4-CoA <=> (+)-7-Isojasmonic acid CoA. (+)-7-Isojasmonic acid CoA + Acetyl-CoA <=> CoA + 3-Oxo-OPC4-CoA (R07899, EC 2.3.1.16). Catalysed by acetyl-CoA acyltransferase: fadI, fadA.
Acetyl-CoA <=> Acetoacetyl-CoA. 2 Acetyl-CoA <=> CoA + Acetoacetyl-CoA (R00238, EC 2.3.1.16, 2.3.1.9). Catalysed by acetyl-CoA C-acetyltransferase: yqeF (SL1344_2997); acetyl-CoA acyltransferase: fadI, fadA.
trans-Anhydromevalonate 5-phosphate <=> Isopentenyl phosphate. trans-Anhydromevalonate 5-phosphate <=> Isopentenyl phosphate + CO2 (R12895, EC 4.1.1.126). Catalysed by flavin prenyltransferase: ubiX, SL1344_2900.
2-Phosphoglycolate <=> Glycolate. 2-Phosphoglycolate + H2O <=> Glycolate + Orthophosphate (R01334, EC 3.1.3.18). Catalysed by phosphoglycolate phosphatase: gph (SL1344_3449).
Hydrogen peroxide <=> Oxygen. 2 Hydrogen peroxide <=> Oxygen + 2 H2O (R00009, EC 1.11.1.6). Catalysed by catalase: katE (SL1344_1253).
Glycine <=> L-Serine. 5,10-Methylenetetrahydrofolate + Glycine + H2O <=> Tetrahydrofolate + L-Serine (R00945, EC 2.1.2.1). Catalysed by glycine hydroxymethyltransferase: glyA (SL1344_2517).
Hydroxypyruvate <=> D-Glycerate. D-Glycerate + NAD+ <=> Hydroxypyruvate + NADH + H+ (R01388, EC 1.1.1.81). Catalysed by glyoxylate/hydroxypyruvate/2-ketogluconate reductase: yiaE (SL1344_3612); glyoxylate/hydroxypyruvate reductase: ycdW (SL1344_1072).
Hydroxypyruvate <=> D-Glycerate. D-Glycerate + NADP+ <=> Hydroxypyruvate + NADPH + H+ (R01392, EC 1.1.1.79, 1.1.1.81). Catalysed by glyoxylate/hydroxypyruvate/2-ketogluconate reductase: yiaE; glyoxylate/hydroxypyruvate reductase: ycdW.
Glycine <=> Ammonia. Glycine + Tetrahydrofolate + NAD+ <=> 5,10-Methylenetetrahydrofolate + Ammonia + CO2 + NADH + H+ (R01221, EC 1.4.1.27). Catalysed by glycine cleavage system P protein (glycine dehydrogenase): gcvP (SL1344_3029); dihydrolipoyl dehydrogenase: lpdA (SL1344_0154); glycine cleavage system T protein (aminomethyltransferase): gcvT (SL1344_3031); glycine cleavage system H protein: gcvH (SL1344_3030).
3,4-Dihydroxy-L-phenylalanine <=> 4,5-seco-Dopa. 3,4-Dihydroxy-L-phenylalanine + Oxygen <=> 4,5-seco-Dopa (R08836, EC 1.13.11.-). Catalysed by 4,5-DOPA dioxygenase extradiol: ygiD (SL1344_3163).
D-Fructose 6-phosphate <=> D-Mannose 6-phosphate. D-Mannose 6-phosphate <=> D-Fructose 6-phosphate (R00772, EC 5.3.1.8). Catalysed by mannose-6-phosphate isomerase: manA (SL1344_1397).
D-Mannose 6-phosphate <=> D-Mannose 1-phosphate (R01818, EC 5.4.2.8). Catalysed by phosphomannomutase: rfbK (SL1344_2060), cpsG (SL1344_2081).
D-Mannose 1-phosphate <=> GDP-mannose. GTP + D-Mannose 1-phosphate <=> Diphosphate + GDP-mannose (R00885, EC 2.7.7.13). Catalysed by mannose-1-phosphate guanylyltransferase: cpsB2 (SL1344_2061), cpsB (SL1344_2082).
Anthraniloyl-CoA <=> 2-Methylquinolin-4-ol. Anthraniloyl-CoA + 2 Malonyl-CoA <=> 2-Methylquinolin-4-ol + 3 CO2 + 3 CoA (R12049, EC 2.3.1.-). Catalysed by acyl carrier protein: acpP (SL1344_1133), iacP (SL1344_2860).
Indoleglycerol phosphate <=> Indole. Indoleglycerol phosphate <=> Indole + D-Glyceraldehyde 3-phosphate (R02340, EC 4.2.1.20). Catalysed by tryptophan synthase alpha chain: trpA; tryptophan synthase beta chain: trpB.
L-Methionine <=> S-Adenosyl-L-methionine. Orthophosphate + Diphosphate + S-Adenosyl-L-methionine <=> ATP + L-Methionine + H2O (R00177, EC 2.5.1.6). Catalysed by S-adenosylmethionine synthetase: metK (SL1344_3065).
Prephenate <=> L-Arogenate. Oxaloacetate + L-Arogenate <=> L-Aspartate + Prephenate (R01731, EC 2.6.1.57). Catalysed by aromatic-amino-acid transaminase: tyrB.
L-Ornithine <=> D-Ornithine (R00672, EC 5.1.1.12). Catalysed by ornithine racemase: SL1344_2327.
L-Arogenate <=> L-Phenylalanine. L-Arogenate <=> L-Phenylalanine + H2O + CO2 (R00691, EC 4.2.1.51). Catalysed by chorismate mutase / prephenate dehydratase: pheA.
L-Lysine <=> Cadaverine. L-Lysine <=> Cadaverine + CO2 (R00462, EC 4.1.1.18). Catalysed by lysine decarboxylase: ldcC (SL1344_0235), cadA (SL1344_2521).
L-Glutamate + L-Cysteine => gamma-L-Glutamyl-L-cysteine. ATP + L-Glutamate + L-Cysteine <=> ADP + Orthophosphate + gamma-L-Glutamyl-L-cysteine (R00894, EC 6.3.2.2). Catalysed by glutamate---cysteine ligase: gshA (SL1344_2803).
trans,trans-Farnesyl diphosphate <=> di-trans,poly-cis-Undecaprenyl diphosphate. trans,trans-Farnesyl diphosphate + 8 Isopentenyl diphosphate <=> di-trans,poly-cis-Undecaprenyl diphosphate + 8 Diphosphate (R06447, EC 2.5.1.31). Catalysed by undecaprenyl diphosphate synthase: uppS (SL1344_0222).
trans,trans-Farnesyl diphosphate <=> all-trans-Octaprenyl diphosphate. trans,trans-Farnesyl diphosphate + 5 Isopentenyl diphosphate <=> all-trans-Octaprenyl diphosphate + 5 Diphosphate (R09248, EC 2.5.1.90). Catalysed by octaprenyl-diphosphate synthase: ispB (SL1344_3277).
Acyl-carrier protein + Malonyl-CoA <=> Malonyl-[acyl-carrier protein]. Malonyl-CoA + Acyl-carrier protein <=> CoA + Malonyl-[acyl-carrier protein] (R01626, EC 2.3.1.39). Catalysed by [acyl-carrier-protein] S-malonyltransferase: fabD (SL1344_1131).
Acetyl-CoA <=> Malonyl-CoA. ATP + Acetyl-CoA + HCO3- <=> ADP + Orthophosphate + Malonyl-CoA (R00742, EC 6.4.1.2). Catalysed by acetyl-CoA carboxylase, biotin carboxylase subunit: accC (SL1344_3353); acetyl-CoA carboxylase carboxyl transferase subunit alpha: accA (SL1344_0233); acetyl-CoA carboxylase carboxyl transferase subunit beta: accD (SL1344_2335); acetyl-CoA carboxylase biotin carboxyl carrier protein: accB (SL1344_3352).
Acetate <=> Acetyl-CoA. ATP + Acetate + CoA <=> AMP + Diphosphate + Acetyl-CoA (R00235, EC 6.2.1.1). Catalysed by acetyl-CoA synthetase: acs (SL1344_4211).
Propanoyl-CoA + Acetyl-CoA <=> 2-Methylacetoacetyl-CoA. Propanoyl-CoA + Acetyl-CoA <=> CoA + 2-Methylacetoacetyl-CoA (R00927, EC 2.3.1.16). Catalysed by acetyl-CoA acyltransferase: fadI, fadA.
cis-beta-D-Glucosyl-2-hydroxycinnamate <=> cis-2-Hydroxycinnamate. cis-beta-D-Glucosyl-2-hydroxycinnamate + H2O <=> cis-2-Hydroxycinnamate + D-Glucose (R04998, EC 3.2.1.21). Catalysed by beta-glucosidase: bglX (SL1344_2144).
Acetaldehyde <=> Acetate. Acetaldehyde + NADP+ + H2O <=> Acetate + NADPH + H+ (R00711, EC 1.2.1.-). Catalysed by aldehyde dehydrogenase: aldB (SL1344_3645).
Malonyl-CoA <=> Dodecanoyl-[acyl-carrier protein]. Malonyl-CoA + Acetyl-CoA <=> Dodecanoyl-[acyl-carrier protein] (R11671). Catalysed by 3-oxoacyl-[acyl-carrier protein] reductase: fabG (SL1344_1132); enoyl-[acyl-carrier protein] reductase I: fabI (SL1344_1631); [acyl-carrier-protein] S-malonyltransferase: fabD.
L-Aspartate <=> Oxaloacetate. L-Aspartate + 2-Oxoglutarate <=> Oxaloacetate + L-Glutamate (R00355, EC 2.6.1.1). Catalysed by aspartate aminotransferase: aspC.
Oxaloacetate <=> Phosphoenolpyruvate. ATP + Oxaloacetate <=> ADP + Phosphoenolpyruvate + CO2 (R00341, EC 4.1.1.49). Catalysed by phosphoenolpyruvate carboxykinase (ATP): pckA (SL1344_3467).
Pyruvate <=> Phosphoenolpyruvate. ATP + Pyruvate + H2O <=> AMP + Phosphoenolpyruvate + Orthophosphate (R00199, EC 2.7.9.2). Catalysed by pyruvate, water dikinase: pps (SL1344_1283).
Pyruvate <=> Phosphoenolpyruvate. ATP + Pyruvate <=> ADP + Phosphoenolpyruvate (R00200, EC 2.7.1.40). Catalysed by pyruvate kinase: pykF (SL1344_1312), pykA (SL1344_1822).
Pyruvate <=> Acetyl-CoA. Pyruvate + CoA + NAD+ <=> Acetyl-CoA + CO2 + NADH + H+ (R00209, EC 1.2.1.104). Catalysed by pyruvate dehydrogenase E1 component: aceE (SL1344_0152); dihydrolipoyl dehydrogenase: lpdA; pyruvate dehydrogenase E2 component (dihydrolipoyllysine-residue acetyltransferase): aceF (SL1344_0153).
Pyruvate <=> Acetyl-CoA. 2 Reduced ferredoxin + Acetyl-CoA + CO2 + 2 H+ <=> 2 Oxidized ferredoxin + Pyruvate + CoA (R01196, EC 1.2.7.1). Catalysed by pyruvate-ferredoxin/flavodoxin oxidoreductase: nifJ (SL1344_1581).
4-Coumarate <=> 4-Hydroxystyrene. 4-Coumarate <=> 4-Hydroxystyrene + CO2 (R02952, EC 4.1.1.102). Catalysed by flavin prenyltransferase: ubiX, SL1344_2900.
Sinapyl alcohol <=> Syringyl lignin (R03919, EC 1.11.1.21). Catalysed by catalase-peroxidase: katG (SL1344_4056).
L-Tyrosine <=> 3-(4-Hydroxyphenyl)pyruvate. L-Tyrosine + 2-Oxoglutarate <=> 3-(4-Hydroxyphenyl)pyruvate + L-Glutamate (R00734, EC 2.6.1.1, 2.6.1.57, 2.6.1.9). Catalysed by aspartate aminotransferase: aspC; histidinol-phosphate aminotransferase: hisC; aromatic-amino-acid transaminase: tyrB.
Coniferyl alcohol <=> Guaiacyl lignin (R02596, EC 1.11.1.21). Catalysed by catalase-peroxidase: katG.
4-Coumaryl alcohol <=> p-Hydroxyphenyl lignin (R04007, EC 1.11.1.21). Catalysed by catalase-peroxidase: katG.
Dimethylallyl diphosphate <=> tRNA containing 6-isopentenyladenosine. Dimethylallyl diphosphate + tRNA adenine <=> Diphosphate + tRNA containing 6-isopentenyladenosine (R01122, EC 2.5.1.75). Catalysed by tRNA dimethylallyltransferase: miaA (SL1344_4294).
Dimethylallyl diphosphate <=> 1-Hydroxy-2-methyl-2-butenyl 4-diphosphate. Dimethylallyl diphosphate + 2 Oxidized ferredoxin + H2O <=> 1-Hydroxy-2-methyl-2-butenyl 4-diphosphate + 2 Reduced ferredoxin + 2 H+ (R08210, EC 1.17.7.4). Catalysed by 4-hydroxy-3-methylbut-2-en-1-yl diphosphate reductase: ispH.
Menaquinone <=> Menaquinol. Menaquinone + H+ + NADH <=> Menaquinol + NAD+ (R02964, EC 1.6.5.2). Catalysed by NAD(P)H dehydrogenase (quinone): wrbA (SL1344_1058); NAD(P)H dehydrogenase (quinone): ytfG (SL1344_4334).
Isochorismate <=> (2S,3S)-2,3-Dihydro-2,3-dihydroxybenzoate. Isochorismate + H2O <=> (2S,3S)-2,3-Dihydro-2,3-dihydroxybenzoate + Pyruvate (R03037, EC 3.3.2.1). Catalysed by bifunctional isochorismate lyase / aryl carrier protein: entB (SL1344_0585).
(2S,3S)-2,3-Dihydro-2,3-dihydroxybenzoate <=> 2,3-Dihydroxybenzoate. (2S,3S)-2,3-Dihydro-2,3-dihydroxybenzoate + NAD+ <=> 2,3-Dihydroxybenzoate + NADH + H+ (R01505, EC 1.3.1.28). Catalysed by 2,3-dihydro-2,3-dihydroxybenzoate dehydrogenase: entA (SL1344_0586).
2,3-Dihydroxybenzoate <=> Enterochelin. 6 ATP + 3 2,3-Dihydroxybenzoate + 3 L-Serine <=> Enterochelin + 6 AMP + 6 Diphosphate (R07644, EC 6.3.2.14). Catalysed by bifunctional isochorismate lyase / aryl carrier protein: entB; enterobactin synthetase component D / holo-[acyl-carrier protein] synthase: entD (SL1344_0572); 2,3-dihydroxybenzoate---[aryl-carrier protein] ligase: entE (SL1344_0584); L-serine---[L-seryl-carrier protein] ligase: entF (SL1344_0576).
Phylloquinol <=> Phylloquinone. Phylloquinone + NADH + H+ <=> Phylloquinol + NAD+ (R03816, EC 1.6.5.2). Catalysed by NAD(P)H dehydrogenase (quinone): wrbA; NAD(P)H dehydrogenase (quinone): ytfG.
L-Valine <=> 3-Methyl-2-oxobutanoic acid. L-Valine + Pyruvate <=> 3-Methyl-2-oxobutanoic acid + L-Alanine (R01215, EC 2.6.1.66). Catalysed by valine--pyruvate aminotransferase: avtA (SL1344_3630); alanine-synthesizing transaminase: yfbQ (SL1344_2300).
2-Oxoglutarate <=> Succinyl-CoA. 2-Oxoglutarate + CoA + NAD+ <=> Succinyl-CoA + CO2 + NADH + H+ (R08549, EC 1.2.1.105). Catalysed by 2-oxoglutarate dehydrogenase E1 component: sucA (SL1344_0718); dihydrolipoyl dehydrogenase: lpdA; 2-oxoglutarate dehydrogenase E2 component (dihydrolipoamide succinyltransferase): sucB (SL1344_0719).
L-Glutamate <=> 2-Oxoglutarate. 2 L-Glutamate + NADP+ <=> L-Glutamine + 2-Oxoglutarate + NADPH + H+ (R00114, EC 1.4.1.13). Catalysed by glutamate synthase (NADPH) large chain: gltB (SL1344_3302); glutamate synthase (NADPH) small chain: gltD (SL1344_3303).
L-Glutamate <=> L-Glutamyl 5-phosphate. ATP + L-Glutamate <=> ADP + L-Glutamyl 5-phosphate (R00239, EC 2.7.2.11). Catalysed by glutamate 5-kinase: proB (SL1344_0317).
L-Glutamate <=> N-Acetyl-L-glutamate. Acetyl-CoA + L-Glutamate <=> CoA + N-Acetyl-L-glutamate (R00259, EC 2.3.1.1). Catalysed by amino-acid N-acetyltransferase: argA (SL1344_2970).
N-Acetyl-L-glutamate <=> N-Acetyl-L-glutamate 5-phosphate. ATP + N-Acetyl-L-glutamate <=> ADP + N-Acetyl-L-glutamate 5-phosphate (R02649, EC 2.7.2.8). Catalysed by acetylglutamate kinase: argB (SL1344_4072).
Uroporphyrinogen I <=> Coproporphyrinogen I. Uroporphyrinogen I <=> Coproporphyrinogen I + 4 CO2 (R04972, EC 4.1.1.37). Catalysed by uroporphyrinogen decarboxylase: hemE.
Heme <=> Heme O. Heme + H2O + trans,trans-Farnesyl diphosphate <=> Heme O + Diphosphate (R07411, EC 2.5.1.141). Catalysed by heme o synthase: cyoE (SL1344_0433).
3-Phospho-D-glycerate <=> 3-Phospho-D-glyceroyl phosphate. ATP + 3-Phospho-D-glycerate <=> ADP + 3-Phospho-D-glyceroyl phosphate (R01512, EC 2.7.2.3). Catalysed by phosphoglycerate kinase: pgk (SL1344_3045).
3-Phospho-D-glycerate <=> 3-Phosphonooxypyruvate. 3-Phospho-D-glycerate + NAD+ <=> 3-Phosphonooxypyruvate + NADH + H+ (R01513, EC 1.1.1.95). Catalysed by D-3-phosphoglycerate dehydrogenase / 2-oxoglutarate reductase: serA (SL1344_3038).
L-Serine <=> Pyruvate. L-Serine <=> Pyruvate + Ammonia (R00220, EC 4.3.1.17, 4.3.1.19). Catalysed by L-serine dehydratase: sdaA (SL1344_1755), SL1344_2173, sdaB (SL1344_2951), tdcG (SL1344_3212); threonine dehydratase: tdcB (SL1344_3216), ilvA (SL1344_3865).
L-Serine <=> O-Phospho-L-serine. O-Phospho-L-serine + H2O <=> L-Serine + Orthophosphate (R00582, EC 3.1.3.3). Catalysed by phosphoserine phosphatase: serB (SL1344_4505).
O-Phospho-L-serine <=> 3-Phosphonooxypyruvate. O-Phospho-L-serine + 2-Oxoglutarate <=> 3-Phosphonooxypyruvate + L-Glutamate (R04173, EC 2.6.1.52). Catalysed by phosphoserine aminotransferase: serC (SL1344_0914).
L-Cystathionine <=> L-Homocysteine. L-Cystathionine + H2O <=> L-Homocysteine + Ammonia + Pyruvate (R01286, EC 4.4.1.13). Catalysed by cysteine-S-conjugate beta-lyase: metC (SL1344_3135); cysteine-S-conjugate beta-lyase: SL1344_1487.
L-Homocysteine <=> L-Methionine. 5-Methyltetrahydrofolate + L-Homocysteine <=> Tetrahydrofolate + L-Methionine (R00946, EC 2.1.1.13). Catalysed by 5-methyltetrahydrofolate--homocysteine methyltransferase: metH (SL1344_4123).
2-(2'-Methylthio)ethylmalic acid <=> 3-(2'-Methylthio)ethylmalic acid (R08620, EC 4.2.1.170). Catalysed by 3-isopropylmalate/(R)-2-methylmalate dehydratase large subunit: leuC, leuC2.
2-Oxo-5-methylthiopentanoic acid <=> Homomethionine. 2-Oxo-5-methylthiopentanoic acid + L-Amino acid <=> Homomethionine + 2-Oxo acid (R08622, EC 2.6.1.-). Catalysed by branched-chain amino acid aminotransferase: ilvE.
L-Homocysteine <=> L-Methionine. 5-Methyltetrahydropteroyltri-L-glutamate + L-Homocysteine <=> Tetrahydropteroyltri-L-glutamate + L-Methionine (R04405, EC 2.1.1.14). Catalysed by 5-methyltetrahydropteroyltriglutamate--homocysteine methyltransferase: metE (SL1344_3919).
D-Glycerate <=> 2-Phospho-D-glycerate. D-Glycerate + ATP <=> 2-Phospho-D-glycerate + ADP (R08572, EC 2.7.1.165). Catalysed by glycerate 2-kinase: glxK (SL1344_0518), SL1344_2940, garK (SL1344_3220).
2-Phospho-D-glycerate <=> Phosphoenolpyruvate. 2-Phospho-D-glycerate <=> Phosphoenolpyruvate + H2O (R00658, EC 4.2.1.11). Catalysed by enolase 1/2/3: eno (SL1344_2931).
2-Phospho-D-glycerate <=> 3-Phospho-D-glycerate (R01518, EC 5.4.2.11, 5.4.2.12). Catalysed by 2,3-bisphosphoglycerate-dependent phosphoglycerate mutase: gpmA (SL1344_0749); 2,3-bisphosphoglycerate-independent phosphoglycerate mutase: pmgI (SL1344_3670); 2,3-bisphosphoglycerate-dependent phosphoglycerate mutase: gpmB (SL1344_4512).
Ammonia <=> Carbamoyl phosphate. ATP + Ammonia + HCO3- <=> ADP + Carbamoyl phosphate + H2O (R00150, EC 2.7.2.2). Catalysed by carbamate kinase: arcC (SL1344_0525), SL1344_4396.
Ammonia <=> L-Glutamine. L-Glutamine + H2O <=> L-Glutamate + Ammonia (R00256, EC 3.5.1.2, 6.3.5.5). Catalysed by glutaminase: yneH (SL1344_1455); carbamoyl-phosphate synthase large subunit: carB; carbamoyl-phosphate synthase small subunit: carA.
L-Proline <=> (S)-1-Pyrroline-5-carboxylate. L-Proline + NAD+ <=> (S)-1-Pyrroline-5-carboxylate + NADH + H+ (R01248, EC 1.5.1.2). Catalysed by pyrroline-5-carboxylate reductase: proC (SL1344_0381).
L-Proline <=> (S)-1-Pyrroline-5-carboxylate. L-Proline + NADP+ <=> (S)-1-Pyrroline-5-carboxylate + NADPH + H+ (R01251, EC 1.5.1.2). Catalysed by pyrroline-5-carboxylate reductase: proC.
L-Proline <=> (S)-1-Pyrroline-5-carboxylate. L-Proline + Quinone <=> (S)-1-Pyrroline-5-carboxylate + Hydroquinone (R01253, EC 1.5.5.2). Catalysed by RHH-type transcriptional regulator, proline utilization regulon repressor / proline dehydrogenase / delta 1-pyrroline-5-carboxylate dehydrogenase: putA (SL1344_1062).
ATP + Glycerol <=> ADP + sn-Glycerol 3-phosphate (R00847, EC 2.7.1.30). Catalysed by glycerol kinase: glpK (SL1344_4035).
Links Glycerol and Glycerone. Glycerol + NAD+ <=> Glycerone + NADH + H+ (R01034, EC 1.1.1.6). Catalysed by glycerol dehydrogenase: SL1344_3496, gldA (SL1344_4058).
Phosphatidate <=> CDP-diacylglycerol. CDP-diacylglycerol + H2O <=> CMP + Phosphatidate (R01797, EC 3.6.1.26). Catalysed by CDP-diacylglycerol pyrophosphatase: cdh-a (SL1344_4013).
CDP-diacylglycerol <=> Phosphatidylserine. CDP-diacylglycerol + L-Serine <=> CMP + Phosphatidylserine (R01800, EC 2.7.8.8). Catalysed by CDP-diacylglycerol---serine O-phosphatidyltransferase: pssA (SL1344_2616).
Phosphatidylserine <=> Phosphatidylethanolamine. Phosphatidylserine <=> Phosphatidylethanolamine + CO2 (R02055, EC 4.1.1.65). Catalysed by phosphatidylserine decarboxylase: psd (SL1344_4285).
Phosphatidate <=> CDP-diacylglycerol. CTP + Phosphatidate <=> Diphosphate + CDP-diacylglycerol (R01799, EC 2.7.7.41). Catalysed by phosphatidate cytidylyltransferase: cdsA (SL1344_0223).
Phosphatidate <=> 1-Acyl-sn-glycerol 3-phosphate. Phosphatidate + CoA <=> 1-Acyl-sn-glycerol 3-phosphate + Acyl-CoA (R02241, EC 2.3.1.51). Catalysed by 1-acyl-sn-glycerol-3-phosphate acyltransferase: plsC (SL1344_3147).
1,2-Diacyl-sn-glycerol <=> Phosphatidate. ATP + 1,2-Diacyl-sn-glycerol <=> ADP + Phosphatidate (R02240, EC 2.7.1.107). Catalysed by diacylglycerol kinase (ATP): dgkA (SL1344_4173).
Phosphatidylcholine <=> (9Z,12Z,15Z)-Octadecatrienoic acid. Phosphatidylcholine + H2O <=> 1-Acyl-sn-glycero-3-phosphocholine + (9Z,12Z,15Z)-Octadecatrienoic acid (R07859, EC 3.1.1.4). Catalysed by phospholipase A1/A2: pldA (SL1344_3911).
Phosphatidylcholine <=> (9Z,12Z,15Z)-Octadecatrienoic acid. Phosphatidylcholine + H2O <=> 2-Acyl-sn-glycero-3-phosphocholine + (9Z,12Z,15Z)-Octadecatrienoic acid (R07860, EC 3.1.1.32). Catalysed by phospholipase A1/A2: pldA.

This pathway is Biosynthesis of secondary metabolites - Salmonella enterica subsp. enterica serovar Typhimurium SL1344.
KEGG pathway sey01110
